Tryptophan metabolism - Salmonella enterica subsp. enterica serovar Newport USMARC-S3124.1
KEGG pathway senn00380
Organism: Salmonella enterica subsp. enterica serovar Newport USMARC-S3124.1 (Prokaryotes > Bacteria > Enterobacteria > Salmonella)
Derived from the reference map by orthology, which does not show that the pathway is active here.
Class: Metabolism > Amino acid metabolism

Reactions
3-Hydroxyanthranilate => Cinnavalininate. 2 3-Hydroxyanthranilate + 4 Oxygen <=> Cinnavalininate + 2 Superoxide + 2 Hydrogen peroxide + 2 H+ (R02670, EC 1.11.1.21, 1.11.1.6). Catalysed by catalase: SN31241_23930; catalase-peroxidase: SN31241_45790.
Indolepyruvate => Indole-3-acetaldehyde. Indolepyruvate <=> Indole-3-acetaldehyde + CO2 (R01974, EC 4.1.1.74). Catalysed by indolepyruvate decarboxylase: SN31241_35150.
2-Oxoadipate => Glutaryl-CoA. 2-Oxoadipate + CoA + NAD+ <=> Glutaryl-CoA + CO2 + NADH + H+ (R01933, EC 1.2.1.-). Catalysed by dihydrolipoyl dehydrogenase: SN31241_11400; 2-oxoglutarate dehydrogenase E2 component (dihydrolipoamide succinyltransferase): SN31241_17360.
Crotonoyl-CoA => (S)-3-Hydroxybutanoyl-CoA. (S)-3-Hydroxybutanoyl-CoA <=> Crotonoyl-CoA + H2O (R03026, EC 4.2.1.17). Catalysed by 3-hydroxyacyl-CoA dehydrogenase / enoyl-CoA hydratase / 3-hydroxybutyryl-CoA epimerase: SN31241_34960; 3-hydroxyacyl-CoA dehydrogenase / enoyl-CoA hydratase / 3-hydroxybutyryl-CoA epimerase / enoyl-CoA isomerase: SN31241_47460.
(S)-3-Hydroxybutanoyl-CoA => Acetoacetyl-CoA. (S)-3-Hydroxybutanoyl-CoA + NAD+ <=> Acetoacetyl-CoA + NADH + H+ (R01975, EC 1.1.1.35). Catalysed by 3-hydroxyacyl-CoA dehydrogenase / enoyl-CoA hydratase / 3-hydroxybutyryl-CoA epimerase: SN31241_34960; 3-hydroxyacyl-CoA dehydrogenase / enoyl-CoA hydratase / 3-hydroxybutyryl-CoA epimerase / enoyl-CoA isomerase: SN31241_47460.
Acetoacetyl-CoA => Acetyl-CoA. 2 Acetyl-CoA <=> CoA + Acetoacetyl-CoA (R00238, EC 2.3.1.9). Catalysed by acetyl-CoA C-acetyltransferase: SN31241_41330.
